Pathway: Biosynthesis of nucleotide sugars - Eshraghiella crossota
KEGG pathway bcro01250
Organism: Eshraghiella crossota (Prokaryotes > Bacteria > Clostridia > Eshraghiella)
The steps and any description are KEGG's general ones. This genome's genes are matched to them by orthology.
Class: Pathway map

UDP-MurNAc biosynthesis, Fru-6P => UDP-MurNAc (module M00995, complete in this genome):
Step 1: D-Fructose 6-phosphate => D-Glucosamine 6-phosphate. L-Glutamine + D-Fructose 6-phosphate <=> L-Glutamate + D-Glucosamine 6-phosphate (R00768, EC 2.6.1.16). Catalysed by glutamine---fructose-6-phosphate transaminase (isomerizing): glmS (NQ527_05360).
Step 2: D-Glucosamine 6-phosphate => alpha-D-Glucosamine 1-phosphate. alpha-D-Glucosamine 1-phosphate <=> D-Glucosamine 6-phosphate (R02060, EC 5.4.2.10). Catalysed by phosphoglucosamine mutase: glmM (NQ527_03865).
Step 3: alpha-D-Glucosamine 1-phosphate => N-Acetyl-alpha-D-glucosamine 1-phosphate. Acetyl-CoA + alpha-D-Glucosamine 1-phosphate <=> CoA + N-Acetyl-alpha-D-glucosamine 1-phosphate (R05332, EC 2.3.1.157). Catalysed by bifunctional UDP-N-acetylglucosamine pyrophosphorylase / glucosamine-1-phosphate N-acetyltransferase: NQ527_05365.
Step 4: N-Acetyl-alpha-D-glucosamine 1-phosphate => UDP-N-acetyl-alpha-D-glucosamine. UTP + N-Acetyl-alpha-D-glucosamine 1-phosphate <=> Diphosphate + UDP-N-acetyl-alpha-D-glucosamine (R00416, EC 2.7.7.23). Catalysed by bifunctional UDP-N-acetylglucosamine pyrophosphorylase / glucosamine-1-phosphate N-acetyltransferase: NQ527_05365.
Step 5: UDP-N-acetyl-alpha-D-glucosamine => UDP-N-acetyl-3-(1-carboxyvinyl)-D-glucosamine. Phosphoenolpyruvate + UDP-N-acetyl-alpha-D-glucosamine <=> UDP-N-acetyl-3-(1-carboxyvinyl)-D-glucosamine + Orthophosphate (R00660, EC 2.5.1.7). Catalysed by UDP-N-acetylglucosamine 1-carboxyvinyltransferase: NQ527_00705.
Step 6: UDP-N-acetyl-3-(1-carboxyvinyl)-D-glucosamine => UDP-N-acetylmuramate. UDP-N-acetylmuramate + NAD+ <=> UDP-N-acetyl-3-(1-carboxyvinyl)-D-glucosamine + NADH + H+ (R03191, EC 1.3.1.98). Catalysed by UDP-N-acetylmuramate dehydrogenase: murB (NQ527_02675). Alternatively: UDP-N-acetylmuramate + NADP+ <=> UDP-N-acetyl-3-(1-carboxyvinyl)-D-glucosamine + NADPH + H+ (R03192, EC 1.3.1.98). Catalysed by UDP-N-acetylmuramate dehydrogenase: murB.

dTDP-L-Rha biosynthesis, Glc-1P => dTDP-L-Rha (module M00793, complete in this genome):
Step 1: D-Glucose 1-phosphate => dTDP-glucose. dTTP + D-Glucose 1-phosphate <=> Diphosphate + dTDP-glucose (R02328, EC 2.7.7.24). Catalysed by glucose-1-phosphate thymidylyltransferase: rfbA (NQ527_03900).
Step 2: dTDP-glucose => dTDP-4-oxo-6-deoxy-D-glucose. dTDP-glucose <=> dTDP-4-oxo-6-deoxy-D-glucose + H2O (R06513, EC 4.2.1.46). Catalysed by dTDP-glucose 4,6-dehydratase: rfbB (NQ527_03895).
Step 3: dTDP-4-oxo-6-deoxy-D-glucose <=> dTDP-4-dehydro-beta-L-rhamnose (R06514, EC 5.1.3.13). Catalysed by dTDP-4-dehydrorhamnose 3,5-epimerase: rfbC (NQ527_03905), NQ527_11235.
Step 4: dTDP-4-dehydro-beta-L-rhamnose => dTDP-L-rhamnose. dTDP-L-rhamnose + NADP+ <=> dTDP-4-dehydro-beta-L-rhamnose + NADPH + H+ (R02777, EC 1.1.1.133). Catalysed by dTDP-4-dehydrorhamnose reductase: rfbD (NQ527_11800).

UDP-Gal biosynthesis, Gal => UDP-Gal (module M00554, complete in this genome):
Step 1: alpha-D-Galactose => alpha-D-Galactose 1-phosphate. ATP + alpha-D-Galactose <=> ADP + alpha-D-Galactose 1-phosphate (R01092, EC 2.7.1.6). Catalysed by galactokinase: NQ527_03395.
Step 2: alpha-D-Galactose 1-phosphate => UDP-alpha-D-galactose. UDP-glucose + alpha-D-Galactose 1-phosphate <=> D-Glucose 1-phosphate + UDP-alpha-D-galactose (R00955, EC 2.7.7.12). Catalysed by UDPglucose--hexose-1-phosphate uridylyltransferase: galT (NQ527_03405).

UDP-Galf biosynthesis, UDP-Glc => UDP-Galf (module M01004, complete in this genome):
Step 1: UDP-glucose <=> UDP-alpha-D-galactose (R00291, EC 5.1.3.2). Catalysed by UDP-glucose 4-epimerase: galE (NQ527_03400), galE (NQ527_11485).
Step 2: UDP-alpha-D-galactose <=> UDP-alpha-D-galactofuranose (R00505, EC 5.4.99.9). Catalysed by UDP-galactopyranose mutase: glf (NQ527_03730).

UDP-Glc biosynthesis, Glc => UDP-Glc (module M00549, partly present):
Step 1: alpha-D-Glucose => alpha-D-Glucose 6-phosphate. ATP + alpha-D-Glucose <=> ADP + alpha-D-Glucose 6-phosphate (R01786, EC 2.7.1.2). Catalysed by glucokinase: NQ527_02670.
Step 2: alpha-D-Glucose 6-phosphate => D-Glucose 1-phosphate. D-Glucose 1-phosphate <=> alpha-D-Glucose 6-phosphate (R00959, EC 5.4.2.2). Catalysed by phosphoglucomutase: NQ527_03950.
Step 3: D-Glucose 1-phosphate => UDP-glucose. Reaction R00289. No gene is listed for this step.

Further reactions:
  D-Glucose 1-phosphate => CDP-glucose. CTP + D-Glucose 1-phosphate <=> Diphosphate + CDP-glucose (R00956, EC 2.7.7.33). Catalysed by glucose-1-phosphate cytidylyltransferase: rfbF (NQ527_11245).
  UDP-glucose => UDP-glucuronate. UDP-glucose + H2O + 2 NAD+ <=> UDP-glucuronate + 2 NADH + 2 H+ (R00286, EC 1.1.1.22). Catalysed by UDPglucose 6-dehydrogenase: NQ527_03685, NQ527_08655.
  D-Glucose 1-phosphate => ADP-glucose. ATP + D-Glucose 1-phosphate <=> Diphosphate + ADP-glucose (R00948, EC 2.7.7.27). Catalysed by glucose-1-phosphate adenylyltransferase: glgD (NQ527_11510), NQ527_11515.
  alpha-D-Glucose 6-phosphate <=> D-Fructose 6-phosphate (R13199, EC 5.3.1.9). Catalysed by glucose-6-phosphate isomerase: NQ527_00285.
  UDP-L-arabinose <=> UDP-L-arabinofuranose (R09009, EC 5.4.99.9). Catalysed by UDP-galactopyranose mutase: glf.

Modules complete in this genome:
  UDP-Gal biosynthesis, Gal => UDP-Gal (M00554)
  dTDP-L-Rha biosynthesis, Glc-1P => dTDP-L-Rha (M00793)
  UDP-GlcNAc biosynthesis, prokaryotes, Fru-6P => UDP-GlcNAc (M00909)
  UDP-MurNAc biosynthesis, Fru-6P => UDP-MurNAc (M00995)
  UDP-Galf biosynthesis, UDP-Glc => UDP-Galf (M01004)
